# Quorum sensing - Rhizobium sp. N1341
KEGG pathway rhn02024
Organism: Rhizobium sp. N1341 (Prokaryotes > Bacteria > Alphaproteobacteria > Rhizobium)
The steps and any description are KEGG's general ones. This genome's genes are matched to them by orthology.
Class: Cellular Processes > Cellular community - prokaryotes

[Interactions and regulation (reference wiring, genes placed by orthology)]
  raiI-1 is linked to raiR-1 via N-(3-Hydroxy-7-cis-tetradecenoyl)homoserine lactone.
  raiR-1 induces expression of raiI-1.
  raiI-2 is linked to raiR-2 via N-Hexanoyl-L-homoserine lactone/N-Heptanoylhomoserine lactone/N-Octanoyl-L-homoserine lactone.
  raiR-2 induces expression of raiI-2.
  AMJ98_CH03580 [crp] induces expression of AMJ98_CH02866 [zur].

[Genes]
  hfq (AMJ98_CH02040): RNA-binding protein Hfq [K03666]
  aroG (AMJ98_CH02421): phospho-2-dehydro-3-deoxyheptonate aldolase [K01626; EC 2.5.1.54]
  AMJ98_CH02427: 3-deoxy-7-phosphoheptulonate synthase protein [K01626; EC 2.5.1.54]
  AMJ98_CH02880: phenazine biosynthesis PhzC/PhzF-like protein [K06998; EC 5.3.3.17]
  AMJ98_CH03723: phenazine biosynthesis PhzC/PhzF-like protein [K06998; EC 5.3.3.17]
  kdpE (AMJ98_PD00272): response regulator protein KdpE [K07667]
  AMJ98_CH04228: LuxR family transcriptional regulator protein [K07782]
  raiI-1 (AMJ98_CH03088): acyl-homoserine-lactone synthase 1 [K20248; EC 2.3.1.184]
  raiR-1 (AMJ98_CH03087): transcriptional activator protein 1 [K20252]
  raiI-2 (AMJ98_PE00518): acyl-homoserine-lactone synthase 2 [K20249; EC 2.3.1.184]
  raiR-2 (AMJ98_PE00517): transcriptional activator protein 2 [K25873]
  AMJ98_CH03059: spermidine/putrescine ABC transporter substrate-binding protein [K02055]
  AMJ98_CH03079: spermidine/putrescine ABC transporter substrate-binding protein [K02055]
  AMJ98_CH03629: spermidine/putrescine ABC transporter substrate-binding protein [K02055]
  AMJ98_CH03892: spermidine/putrescine ABC transporter substrate-binding protein [K02055]
  AMJ98_PB00031: spermidine/putrescine ABC transporter substrate-binding protein [K02055]
  AMJ98_PE00215: ABC transporter substrate-binding protein [K02055]
  AMJ98_CH03061: spermidine/putrescine ABC transporter permease protein [K02053]
  AMJ98_CH03077: spermidine/putrescine ABC transporter permease protein [K02053]
  AMJ98_CH03631: spermidine/putrescine ABC transporter permease protein [K02053]
  AMJ98_CH03895: spermidine/putrescine ABC transporter permease protein [K02053]
  AMJ98_PB00033: spermidine/putrescine ABC transporter permease protein [K02053]
  AMJ98_PE00217: ABC transporter permease protein [K02053]
  AMJ98_CH03060: spermidine/putrescine ABC transporter permease protein [K02054]
  AMJ98_CH03078: spermidine/putrescine ABC transporter permease protein [K02054]
  AMJ98_CH03630: spermidine/putrescine ABC transporter permease protein [K02054]
  AMJ98_CH03894: spermidine/putrescine ABC transporter permease protein [K02054]
  AMJ98_PB00032: spermidine/putrescine ABC transporter permease protein [K02054]
  potA-1 (AMJ98_CH03062): spermidine/putrescine ABC transporter ATP-binding protein PotA 1 [K02052]
  potA-2 (AMJ98_CH03080): spermidine/putrescine ABC transporter ATP-binding protein PotA 2 [K02052]
  AMJ98_CH03632: spermidine/putrescine ABC transporter ATP-binding protein [K02052]
  AMJ98_CH03893: spermidine/putrescine ABC transporter ATP-binding protein [K02052]
  potA-3 (AMJ98_PB00034): spermidine/putrescine ABC transporter ATP-binding protein PotA 3 [K02052]
  AMJ98_PE00218: ABC transporter ATP-binding protein [K02052]
  AMJ98_CH01082: amino acid ABC transporter substrate-binding protein [K01999]
  AMJ98_CH02026: branched-chain amino acid ABC transporter substrate-binding protein [K01999]
  AMJ98_CH02323: amino acid ABC transporter substrate-binding protein [K01999]
  AMJ98_CH03248: Leu/Ile/Val ABC transporter substrate-binding protein [K01999]
  AMJ98_CH03514: high-affinity branched-chain amino acid ABC transporter substrate-binding protein [K01999]
  AMJ98_CH03660: high-affinity branched-chain amino acid ABC transporter substrate-binding protein [K01999]
  AMJ98_PD00287: high-affinity branched-chain amino acid ABC transporter substrate-binding protein [K01999]
  AMJ98_CH01517: branched-chain amino acid ABC transporter permease protein [K01997]
  AMJ98_CH02027: branched-chain amino acid ABC transporter permease protein [K01997]
  livH-1 (AMJ98_CH03519): high-affinity branched-chain amino acid ABC transporter permease protein LivH 1 [K01997]
  AMJ98_CH03661: high-affinity branched-chain amino acid ABC transporter permease protein [K01997]
  livH-2 (AMJ98_PD00290): high-affinity branched-chain amino acid ABC transporter permease protein LivH 2 [K01997]
  AMJ98_CH02028: branched-chain amino acid ABC transporter permease protein [K01998]
  livM-1 (AMJ98_CH03518): high-affinity branched-chain amino acid ABC transporter permease protein LivM 1 [K01998]
  AMJ98_CH03662: high-affinity branched-chain amino acid ABC transporter permease protein [K01998]
  livM-2 (AMJ98_PD00291): high-affinity branched-chain amino acid ABC transporter permease protein LivM 2 [K01998]
  AMJ98_CH02029: branched-chain amino acid ABC transporter ATP-binding protein [K01995]
  livG-1 (AMJ98_CH03517): high-affinity branched-chain amino acid ABC transporter ATP-binding protein LivG 1 [K01995]
  AMJ98_CH03663: high-affinity branched-chain amino acid ABC transporter ATP-binding protein [K01995]
  livG-2 (AMJ98_PD00288): high-affinity branched-chain amino acid ABC transporter ATP-binding protein LivG 2 [K01995]
  AMJ98_CH02030: branched-chain amino acid ABC transporter ATP-binding protein [K01996]
  livF-1 (AMJ98_CH03516): high-affinity branched-chain amino acid ABC transporter ATP-binding protein LivF 1 [K01996]
  AMJ98_CH03664: high-affinity branched-chain amino acid ABC transporter ATP-binding protein [K01996]
  livF-2 (AMJ98_PD00289): high-affinity branched-chain amino acid ABC transporter ATP-binding protein LivF 2 [K01996]
  AMJ98_PC00052: metallo-beta-lactamase family hydrolase protein [K13075; EC 3.1.1.81]
  fadD (AMJ98_CH00494): long-chain-fatty-acid--CoA ligase [K01897; EC 6.2.1.3]
  AMJ98_CH03580: Crp family transcriptional regulator protein [K10914]
  AMJ98_CH02866: Fur family ferric uptake regulator protein [K09823]
  AMJ98_CH01552: riboflavin biosynthesis protein RibD [K11752; EC 3.5.4.26, 1.1.1.193]
  AMJ98_PD00383: hypothetical protein [K09936]
  AMJ98_PD00384: hypothetical protein [K09936]
  oppA (AMJ98_CH03252): oligopeptide ABC transporter substrate-binding protein OppA [K15580]
  oppB (AMJ98_CH03253): oligopeptide ABC transporter permease protein OppB [K15581]
  oppC (AMJ98_CH03254): oligopeptide ABC transporter permease protein OppC [K15582]
  oppD (AMJ98_CH03255): oligopeptide ABC transporter ATP-binding protein OppD [K15583]
  oppF (AMJ98_CH03256): oligopeptide ABC transporter ATP-binding protein OppF [K10823]
  AMJ98_PC00381: bacteriocin ABC transporter ATP-binding protein [K20344]
  AMJ98_PC00380: HlyD family secretion protein [K20345]
  AMJ98_CH00224: peptide ABC transporter substrate-binding protein [K02035]
  AMJ98_CH00643: oligopeptide ABC transporter substrate-binding protein [K02035]
  AMJ98_CH02110: dipeptide ABC transporter substrate-binding protein [K02035]
  AMJ98_CH02151: peptide ABC transporter substrate-binding protein [K02035]
  AMJ98_CH04217: dipeptide ABC transporter substrate-binding protein [K02035]
  AMJ98_PB00059: dipeptide/oligopeptide ABC transporter substrate-binding protein [K02035]
  AMJ98_PB00102: dipeptide/oligopeptide ABC transporter substrate-binding protein [K02035]
  AMJ98_PB00187: oligopeptide ABC transporter substrate-binding protein [K02035]
  AMJ98_PB00192: oligopeptide ABC transporter substrate-binding protein [K02035]
  AMJ98_PD00042: oligopeptide ABC transporter substrate-binding protein [K02035]
  AMJ98_PD00201: oligopeptide ABC transporter substrate-binding protein [K02035]
  AMJ98_PD00348: oligopeptide ABC transporter substrate-binding protein [K02035]
  AMJ98_PD00355: dipeptide/oligopeptide ABC transporter substrate-binding protein [K02035]
  AMJ98_PE00144: oligopeptide ABC transporter substrate-binding protein [K02035]
  AMJ98_PE00320: oligopeptide ABC transporter substrate-binding protein [K02035]
  AMJ98_PE00325: dipeptide ABC transporter substrate-binding protein [K02035]
  AMJ98_PE00450: dipeptide ABC transporter substrate-binding protein [K02035]
  AMJ98_PE00606: dipeptide/oligopeptide ABC transporter substrate-binding protein [K02035]
  AMJ98_PE00610: oligopeptide ABC transporter substrate-binding protein [K02035]
  AMJ98_CH00223: peptide ABC transporter permease protein [K02033]
  AMJ98_CH00642: oligopeptide ABC transporter permease protein [K02033]
  AMJ98_CH02111: dipeptide ABC transporter permease protein [K02033]
  AMJ98_CH04218: dipeptide ABC transporter permease protein [K02033]
  AMJ98_PB00060: dipeptide/oligopeptide ABC transporter permease protein [K02033]
  AMJ98_PB00101: dipeptide/oligopeptide ABC transporter permease protein [K02033]
  AMJ98_PB00188: oligopeptide ABC transporter permease protein [K02033]
  AMJ98_PD00041: oligopeptide ABC transporter permease protein [K02033]
  AMJ98_PD00200: oligopeptide ABC transporter permease protein [K02033]
  AMJ98_PD00347: oligopeptide ABC transporter permease protein [K02033]
  AMJ98_PD00356: dipeptide/oligopeptide ABC transporter permease protein [K02033]
  AMJ98_PE00145: oligopeptide ABC transporter permease protein [K02033]
  AMJ98_PE00319: oligopeptide ABC transporter permease protein [K02033]
  AMJ98_PE00326: dipeptide ABC transporter permease protein [K02033]
  AMJ98_PE00451: dipeptide ABC transporter permease protein [K02033]
  AMJ98_PE00605: dipeptide/oligopeptide ABC transporter permease protein [K02033]
  AMJ98_PE00611: oligopeptide ABC transporter permease protein [K02033]
  AMJ98_CH00222: peptide ABC transporter permease protein [K02034]
  AMJ98_CH00641: oligopeptide ABC transporter permease protein [K02034]
  AMJ98_CH02112: dipeptide ABC transporter permease protein [K02034]
  AMJ98_CH04219: dipeptide ABC transporter permease protein [K02034]
  AMJ98_PB00061: dipeptide/oligopeptide ABC transporter permease protein [K02034]
  AMJ98_PB00100: dipeptide/oligopeptide ABC transporter permease protein [K02034]
  AMJ98_PB00189: oligopeptide ABC transporter permease protein [K02034]
  AMJ98_PD00040: oligopeptide ABC transporter permease protein [K02034]
  AMJ98_PD00199: oligopeptide ABC transporter permease protein [K02034]
  AMJ98_PD00346: oligopeptide ABC transporter permease protein [K02034]
  AMJ98_PD00357: dipeptide/oligopeptide ABC transporter permease protein [K02034]
  AMJ98_PE00146: oligopeptide ABC transporter permease protein [K02034]
  AMJ98_PE00318: oligopeptide ABC transporter permease protein [K02034]
  AMJ98_PE00327: dipeptide ABC transporter permease protein [K02034]
  AMJ98_PE00452: dipeptide ABC transporter permease protein [K02034]
  AMJ98_PE00604: dipeptide/oligopeptide ABC transporter permease protein [K02034]
  AMJ98_PE00612: oligopeptide ABC transporter permease protein [K02034]
  AMJ98_CH00639: oligopeptide ABC transporter ATP-binding protein [K02031]
  AMJ98_CH02113: dipeptide ABC transporter ATP-binding protein [K02031]
  AMJ98_CH04220: dipeptide ABC transporter ATP-binding protein [K02031]
  AMJ98_PB00062: dipeptide/oligopeptide ABC transporter ATP-binding protein [K02031]
  AMJ98_PB00099: dipeptide/oligopeptide ABC transporter ATP-binding protein [K02031]
  AMJ98_PB00190: oligopeptide ABC transporter ATP-binding protein [K02031]
  AMJ98_PD00043: oligopeptide ABC transporter ATP-binding protein [K02031]
  AMJ98_PD00198: oligopeptide ABC transporter ATP-binding protein [K02031]
  AMJ98_PD00345: oligopeptide ABC transporter ATP-binding protein [K02031]
  AMJ98_PD00360: glutathione ABC transporter ATP-binding protein [K02031]
  AMJ98_PE00147: oligopeptide ABC transporter ATP-binding protein [K02031]
  AMJ98_PE00317: oligopeptide ABC transporter ATP-binding protein [K02031]
  AMJ98_PE00328: dipeptide ABC transporter ATP-binding protein [K02031]
  AMJ98_PE00453: dipeptide ABC transporter ATP-binding protein [K02031]
  AMJ98_PE00603: dipeptide/oligopeptide ABC transporter ATP-binding protein [K02031]
  AMJ98_PE00613: oligopeptide ABC transporter ATP-binding protein [K02031]
  AMJ98_CH00638: oligopeptide ABC transporter ATP-binding protein [K02032]
  AMJ98_CH02114: dipeptide ABC transporter ATP-binding protein [K02032]
  AMJ98_CH04221: dipeptide ABC transporter ATP-binding protein [K02032]
  AMJ98_PB00063: dipeptide/oligopeptide ABC transporter ATP-binding protein [K02032]
  AMJ98_PB00098: dipeptide/oligopeptide ABC transporter ATP-binding protein [K02032]
  AMJ98_PD00197: oligopeptide ABC transporter ATP-binding protein [K02032]
  AMJ98_PD00344: oligopeptide ABC transporter ATP-binding protein [K02032]
  AMJ98_PE00148: oligopeptide ABC transporter ATP-binding protein [K02032]
  AMJ98_PE00329: dipeptide ABC transporter ATP-binding protein [K02032]
  AMJ98_PE00602: dipeptide/oligopeptide ABC transporter ATP-binding protein [K02032]
  oxaA (AMJ98_CH00451): membrane protein insertase OxaA/YidC [K03217]
  secDF-1 (AMJ98_CH00666): preprotein translocase subunit SecDF 1 [K12257]
  secDF-2 (AMJ98_CH01880): preprotein translocase subunit SecDF 2 [K12257]
  secE (AMJ98_CH01694): preprotein translocase subunit SecE [K03073]
  AMJ98_CH02237: preprotein translocase SecG subunit protein [K03075]
  secY (AMJ98_CH01732): preprotein translocase subunit SecY [K03076]
  yajC (AMJ98_CH01879): preprotein translocase YajC [K03210]
  secA (AMJ98_CH03992): preprotein translocase subunit SecA [K03070; EC 7.4.2.8]
  AMJ98_CH04179: signal recognition particle-docking FtsY protein [K03110]
  secB (AMJ98_CH00006): preprotein translocase subunit SecB [K03071]
  ffh (AMJ98_CH04183): signal recognition particle protein [K03106; EC 3.6.5.4]
